One subsystem of AGORA2 Streptococcus agalactiae FSL S3 023, a genome-scale metabolic model of Streptococcus agalactiae FSL S3 023, version 2.01: 13 reactions and 6 genes.

reaction | equation | compartment | EC | gene rule | PMID
ATP phosphoribosyltransferase | ATP + 5-Phospho-alpha-D-ribose 1-diphosphate → Diphosphate + 1-(5-Phosphoribosyl)-ATP | cytosol | 2.4.2.17 | - | -
phosphoribosyl-ATP pyrophosphatase | H2O + 1-(5-Phosphoribosyl)-ATP → H+ + Diphosphate + 1-(5-Phosphoribosyl)-AMP | cytosol | 3.6.1.31 | - | -
phosphoribosyl-AMP cyclohydrolase | H2O + 1-(5-Phosphoribosyl)-AMP → 1-(5-Phosphoribosyl)-5-[(5-phosphoribosylamino)methylideneamino]imidazole-4-carboxamide | cytosol | 3.5.4.19 | - | -
1-(5-phosphoribosyl)-5-[(5-phosphoribosylamino)methylideneamino)imidazole-4-carboxamide isomerase | 1-(5-Phosphoribosyl)-5-[(5-phosphoribosylamino)methylideneamino]imidazole-4-carboxamide ⇌ 5-[(5-phospho-1-deoxyribulos-1-ylamino)methylideneamino]-1-(5-phosphoribosyl)imidazole-4-carboxamide | cytosol | 5.3.1.16 | - | -
Imidazole-glycerol-3-phosphate synthase | L-glutamine + 5-[(5-phospho-1-deoxyribulos-1-ylamino)methylideneamino]-1-(5-phosphoribosyl)imidazole-4-carboxamide → 5-Amino-1-(5-Phospho-D-ribosyl)imidazole-4-carboxamide + D-erythro-1-(Imidazol-4-yl)glycerol 3-phosphate + L-glutamate + H+ | cytosol | 2.4.2.- | - | -
imidazoleglycerol-phosphate dehydratase | D-erythro-1-(Imidazol-4-yl)glycerol 3-phosphate → H2O + 3-(Imidazol-4-yl)-2-oxopropyl phosphate | cytosol | 4.2.1.19 | - | -
Histidinol-phosphate aminotransferase (EC 2.6.1.9) | 2-Oxoglutarate + L-Histidinol phosphate ⇌ L-glutamate + 3-(Imidazol-4-yl)-2-oxopropyl phosphate | cytosol | 2.6.1.9 | - | -
formimidoylglutamase | N-Formimidoyl-L-glutamate + H2O + H+ → Formamide + L-glutamate | cytosol | 3.5.3.8 | SAG0036_RS120195 | -
histidinol-phosphatase | H2O + L-Histidinol phosphate → L-Histidinol + phosphate | cytosol | 3.1.3.15 | 1154794.3.1310_11.peg | -
histidinol dehydrogenase | H2O + L-Histidinol + 2 NAD+ → 3 H+ + L-histidine + 2 NADH | cytosol | 1.1.1.23 | - | -
Histidine Decarboxylase | H+ + L-histidine → CO2 + Histamine | cytosol | 4.1.1.22, 4.1.1.28 | SAG0036_RS113135 or WP_000019267.1 | -
Imidazole Acetaldeyde Dehydrogenase | H2O + imidazole-4-acetaldehyde + NAD+ → 2 H+ + imidazol-4-ylacetate + NADH | cytosol | 1.2.1.3 | WP_000323650.1 | -
N-Formyl-L-aspartate amidohydrolase | H2O + N-Formyl-L-aspartate ⇌ L-aspartate + Formate | cytosol | - | SAG0036_RS115555 | -

Genes: SAG0036_RS120195, SAG0036_RS113135, WP_000019267.1, 1154794.3.1310_11.peg, WP_000323650.1, SAG0036_RS115555

Subsystem: Histidine metabolism